bin42.mdl (vicru93/Community-scale-metabolic-modelling-in-AD): Reactions with no subsystem
Organism: an organism or community that the file does not name
54 reactions and 70 genes.

1. FACOAL160(ISO) (rxn05250_c0), EC 6.2.1.3
   ATP + CoA + fa6 → PPi + AMP + fa6coa  (cytosol)
   Genes: bin42_SPAdes_re-assembly_contigs.fa_assembly.RAST.CDS.1100 and bin42_SPAdes_re-assembly_contigs.fa_assembly.RAST.CDS.1109_mRNA and bin42_SPAdes_re-assembly_contigs.fa_assembly.RAST.CDS.1100_mRNA and bin42_SPAdes_re-assembly_contigs.fa_assembly.RAST.CDS.1109

2. isohexadecanoyl-CDPdiacylglycerol-serine O-phosphatidyltransferase (rxn10231_c0), EC 2.7.8.8
   L-Serine + CDP-1,2-diisohexadecanoylglycerol → CMP + 2 H+ + Diisohexadecanoylphosphatidylserine  (cytosol)
   Genes: bin42_SPAdes_re-assembly_contigs.fa_assembly.RAST.CDS.632 and bin42_SPAdes_re-assembly_contigs.fa_assembly.RAST.CDS.632_mRNA

3. isotetradecanoyl-CDPdiacylglycerol-serine O-phosphatidyltransferase (rxn10228_c0), EC 2.7.8.8
   L-Serine + CDP-1,2-diisotetradecanoylglycerol → CMP + 2 H+ + Diisotetradecanoylphosphatidylserine  (cytosol)
   Genes: bin42_SPAdes_re-assembly_contigs.fa_assembly.RAST.CDS.632 and bin42_SPAdes_re-assembly_contigs.fa_assembly.RAST.CDS.632_mRNA

4. Methyltransferase (rxn11944_c0), EC 2.1.1.-
   S-Adenosyl-L-methionine + Tetrahydropteroyltri-L-glutamate → S-Adenosyl-homocysteine + H+ + 5-Methyltetrahydropteroyltri-L-glutamate  (cytosol)
   Genes: bin42_SPAdes_re-assembly_contigs.fa_assembly.RAST.CDS.166_mRNA and bin42_SPAdes_re-assembly_contigs.fa_assembly.RAST.CDS.166

5. Gly-Phe aminopeptidase (rxn12846_c0), EC 3.4.11.2
   H2O + Gly-Phe ⇌ Glycine + L-Phenylalanine  (cytosol)
   Genes: (bin42_SPAdes_re-assembly_contigs.fa_assembly.RAST.CDS.707 and bin42_SPAdes_re-assembly_contigs.fa_assembly.RAST.CDS.707_mRNA) or (bin42_SPAdes_re-assembly_contigs.fa_assembly.RAST.CDS.1015 and bin42_SPAdes_re-assembly_contigs.fa_assembly.RAST.CDS.1015_mRNA)

6. aminopeptidase (rxn12641_c0), EC 3.4.13.18
   H2O + L-alanylglycine ⇌ Glycine + L-Alanine  (cytosol)
   Genes: (bin42_SPAdes_re-assembly_contigs.fa_assembly.RAST.CDS.707 and bin42_SPAdes_re-assembly_contigs.fa_assembly.RAST.CDS.707_mRNA) or (bin42_SPAdes_re-assembly_contigs.fa_assembly.RAST.CDS.1015 and bin42_SPAdes_re-assembly_contigs.fa_assembly.RAST.CDS.1015_mRNA)

7. Gly-Try aminopeptidase (rxn12847_c0), EC 3.4.11.2
   H2O + Gly-Tyr ⇌ Glycine + L-Tyrosine  (cytosol)
   Genes: (bin42_SPAdes_re-assembly_contigs.fa_assembly.RAST.CDS.707 and bin42_SPAdes_re-assembly_contigs.fa_assembly.RAST.CDS.707_mRNA) or (bin42_SPAdes_re-assembly_contigs.fa_assembly.RAST.CDS.1015 and bin42_SPAdes_re-assembly_contigs.fa_assembly.RAST.CDS.1015_mRNA)

8. aminopeptidase (rxn12646_c0), EC 3.4.13.18
   H2O + Gly-Gln ⇌ Glycine + L-Glutamine  (cytosol)
   Genes: (bin42_SPAdes_re-assembly_contigs.fa_assembly.RAST.CDS.707 and bin42_SPAdes_re-assembly_contigs.fa_assembly.RAST.CDS.707_mRNA) or (bin42_SPAdes_re-assembly_contigs.fa_assembly.RAST.CDS.1015 and bin42_SPAdes_re-assembly_contigs.fa_assembly.RAST.CDS.1015_mRNA)

9. Gly-Cys aminopeptidase (rxn12844_c0), EC 3.4.11.2
   H2O + Gly-Cys ⇌ Glycine + L-Cysteine  (cytosol)
   Genes: (bin42_SPAdes_re-assembly_contigs.fa_assembly.RAST.CDS.707 and bin42_SPAdes_re-assembly_contigs.fa_assembly.RAST.CDS.707_mRNA) or (bin42_SPAdes_re-assembly_contigs.fa_assembly.RAST.CDS.1015 and bin42_SPAdes_re-assembly_contigs.fa_assembly.RAST.CDS.1015_mRNA)

10. Protein synthesis (B. subtilis) (rxn05296_c0)
   0.760143 L-Alanine + 27.7021 H2O + 35.617 ATP + 0.437749 L-Arginine + 0.356744 L-Asparagine + 0.356744 L-Aspartate + 0.135503 L-Cysteine + 0.38947 L-Glutamine + 0.38947 L-Glutamate + 0.9066 Glycine + 0.140237 L-Histidine + 0.429905 L-Isoleucine + 0.666697 L-Leucine + 0.507799 L-Lysine + 0.227461 L-Methionine + 0.274117 L-Phenylalanine + 0.327128 L-Proline + 0.319284 L-Serine + 0.375405 L-Threonine + 0.0841142 L-Tryptophan + 0.204066 L-Tyrosine + 0.626262 L-Valine → Protein + 35.617 ADP + 35.617 Phosphate + 35.617 H+  (cytosol)
   Genes: bin42_SPAdes_re-assembly_contigs.fa_assembly.RAST.CDS.97 and bin42_SPAdes_re-assembly_contigs.fa_assembly.RAST.CDS.555_mRNA and bin42_SPAdes_re-assembly_contigs.fa_assembly.RAST.CDS.766_mRNA and bin42_SPAdes_re-assembly_contigs.fa_assembly.RAST.CDS.89 and bin42_SPAdes_re-assembly_contigs.fa_assembly.RAST.CDS.1268 and bin42_SPAdes_re-assembly_contigs.fa_assembly.RAST.CDS.89_mRNA and bin42_SPAdes_re-assembly_contigs.fa_assembly.RAST.CDS.161 and bin42_SPAdes_re-assembly_contigs.fa_assembly.RAST.CDS.423 and bin42_SPAdes_re-assembly_contigs.fa_assembly.RAST.CDS.1378 and bin42_SPAdes_re-assembly_contigs.fa_assembly.RAST.CDS.423_mRNA and bin42_SPAdes_re-assembly_contigs.fa_assembly.RAST.CDS.342 and bin42_SPAdes_re-assembly_contigs.fa_assembly.RAST.CDS.771 and bin42_SPAdes_re-assembly_contigs.fa_assembly.RAST.CDS.555 and bin42_SPAdes_re-assembly_contigs.fa_assembly.RAST.CDS.161_mRNA and bin42_SPAdes_re-assembly_contigs.fa_assembly.RAST.CDS.771_mRNA and bin42_SPAdes_re-assembly_contigs.fa_assembly.RAST.CDS.159 and bin42_SPAdes_re-assembly_contigs.fa_assembly.RAST.CDS.1268_mRNA and bin42_SPAdes_re-assembly_contigs.fa_assembly.RAST.CDS.62 and bin42_SPAdes_re-assembly_contigs.fa_assembly.RAST.CDS.50_mRNA and bin42_SPAdes_re-assembly_contigs.fa_assembly.RAST.CDS.50 and bin42_SPAdes_re-assembly_contigs.fa_assembly.RAST.CDS.97_mRNA and bin42_SPAdes_re-assembly_contigs.fa_assembly.RAST.CDS.1301 and bin42_SPAdes_re-assembly_contigs.fa_assembly.RAST.CDS.725 and bin42_SPAdes_re-assembly_contigs.fa_assembly.RAST.CDS.766 and bin42_SPAdes_re-assembly_contigs.fa_assembly.RAST.CDS.1301_mRNA and bin42_SPAdes_re-assembly_contigs.fa_assembly.RAST.CDS.159_mRNA and bin42_SPAdes_re-assembly_contigs.fa_assembly.RAST.CDS.1202_mRNA and bin42_SPAdes_re-assembly_contigs.fa_assembly.RAST.CDS.1202

11. GramNegativeBiomass (bio1_biomass)
   0.0332 DNA + 0.6256 Protein + 0.2202 mRNA + 0.00548423 CoM + 0.00548423 5-O-({[(2S)-1-{[(1S)-1-carboxylato-4-{[(1S)-1-carboxylato-4-{[(1S)-1,3-dicarboxylatopropyl]amino}-4-oxobutyl]amino}-4-oxobutyl]amino}-1-oxopropan-2-yl]oxy}phosphinato)-1-deoxy-1-(8-hydroxy-2,4-dioxo-2H-pyrimido[4,5-b]quinolin-3-id-10(4H)-yl)-D-ribitol + 0.00548423 Calomide + 0.00548423 HTP + 0.00548423 Tetrahydrofolate + 0.00548423 Acetyl-CoA + 0.00548423 CoA + 0.00548423 NAD + 0.00548423 NADH + 0.00548423 NADP + 0.00548423 NADPH + 0.00548423 Succinyl-CoA + 0.00548423 methanofuran b + 0.00548423 Putrescine + 0.00548423 Spermidine + 0.00548423 ACP + 0.0106068 2,3-bis-O-geranylgeranyl-sn-glycero-1-phosphoethanolamine + 0.0106068 (2S)-2,3-bis{[(3R,7R,11R)-3,7,11,15-tetramethylhexadecyl]oxy}propyl (1S,2R,3S,4S,5R,6R)-2,3,4,6-tetrahydroxy-5-(phosphonatooxy)cyclohexyl phosphate + 0.0106068 2,3-O-diphytanyl-sn-glycero-1-phospho-myo-inositol + 0.0106068 2,3-O-phytanyl-sn-glycero-1-phosphoethanolamine + 0.0106068 (2S,8S,12E,16E,20E)-2-azaniumyl-13,17,21,25-tetramethyl-5-oxido-8-{[(2E,6E,10E)-3,7,11,15-tetramethylhexadeca-2,6,10,14-tetraen-1-yl]oxy}-4,6,10-trioxa-5-phosphahexacosa-12,16,20,24-tetraen-1-oate 5-oxide + 0.0106068 (2S,8S,13R,17R,21R)-2-azaniumyl-13,17,21,25-tetramethyl-5-oxido-8-{[(3R,7R,11R)-3,7,11,15-tetramethylhexadecyl]oxy}-4,6,10-trioxa-5-phosphahexacosan-1-oate 5-oxide + 0.00432681 UDP-glucose + 0.00432681 UDP-galactose + 0.00432681 UDP-N-acetyl-D-galactosamine + 0.00432681 UDPglucuronate + 40 ATP + 40 H2O → 0.00548423 Dimethylbenzimidazole + 0.00548423 Cobinamide + 39.9945 ADP + 0.00548423 apo-ACP + 39.9945 Phosphate + 40 H+ + Biomass  (cytosol)

12. Gly-Leu aminopeptidase (rxn12845_c0), EC 3.4.11.2
   H2O + Gly-Leu ⇌ Glycine + L-Leucine  (cytosol)
   Genes: (bin42_SPAdes_re-assembly_contigs.fa_assembly.RAST.CDS.707 and bin42_SPAdes_re-assembly_contigs.fa_assembly.RAST.CDS.707_mRNA) or (bin42_SPAdes_re-assembly_contigs.fa_assembly.RAST.CDS.1015 and bin42_SPAdes_re-assembly_contigs.fa_assembly.RAST.CDS.1015_mRNA)

13. aminopeptidase (rxn12635_c0), EC 3.4.13.18
   H2O + Gly-Met ⇌ Glycine + L-Methionine  (cytosol)
   Genes: (bin42_SPAdes_re-assembly_contigs.fa_assembly.RAST.CDS.707 and bin42_SPAdes_re-assembly_contigs.fa_assembly.RAST.CDS.707_mRNA) or (bin42_SPAdes_re-assembly_contigs.fa_assembly.RAST.CDS.1015 and bin42_SPAdes_re-assembly_contigs.fa_assembly.RAST.CDS.1015_mRNA)

14. methionyl aminopeptidase (rxn12645_c0)
   H2O + gly-asn-L ⇌ Glycine + L-Asparagine  (cytosol)
   Genes: (bin42_SPAdes_re-assembly_contigs.fa_assembly.RAST.CDS.707 and bin42_SPAdes_re-assembly_contigs.fa_assembly.RAST.CDS.707_mRNA) or (bin42_SPAdes_re-assembly_contigs.fa_assembly.RAST.CDS.1015 and bin42_SPAdes_re-assembly_contigs.fa_assembly.RAST.CDS.1015_mRNA)

15. methionyl aminopeptidase (rxn12636_c0)
   H2O + H+ + met-L-ala-L ⇌ L-Alanine + L-Methionine  (cytosol)
   Genes: (bin42_SPAdes_re-assembly_contigs.fa_assembly.RAST.CDS.707 and bin42_SPAdes_re-assembly_contigs.fa_assembly.RAST.CDS.707_mRNA) or (bin42_SPAdes_re-assembly_contigs.fa_assembly.RAST.CDS.1015 and bin42_SPAdes_re-assembly_contigs.fa_assembly.RAST.CDS.1015_mRNA)

16. methionyl aminopeptidase (rxn12644_c0)
   H2O + ala-L-Thr-L ⇌ L-Alanine + L-Threonine  (cytosol)
   Genes: (bin42_SPAdes_re-assembly_contigs.fa_assembly.RAST.CDS.707 and bin42_SPAdes_re-assembly_contigs.fa_assembly.RAST.CDS.707_mRNA) or (bin42_SPAdes_re-assembly_contigs.fa_assembly.RAST.CDS.1015 and bin42_SPAdes_re-assembly_contigs.fa_assembly.RAST.CDS.1015_mRNA)

17. aminopeptidase (rxn12639_c0), EC 3.4.13.18
   H2O + Ala-Gln ⇌ L-Alanine + L-Glutamine  (cytosol)
   Genes: bin42_SPAdes_re-assembly_contigs.fa_assembly.RAST.CDS.1015 and bin42_SPAdes_re-assembly_contigs.fa_assembly.RAST.CDS.1015_mRNA

18. methionyl aminopeptidase (rxn12640_c0)
   H2O + ala-L-glu-L ⇌ L-Glutamate + L-Alanine  (cytosol)
   Genes: (bin42_SPAdes_re-assembly_contigs.fa_assembly.RAST.CDS.707 and bin42_SPAdes_re-assembly_contigs.fa_assembly.RAST.CDS.707_mRNA) or (bin42_SPAdes_re-assembly_contigs.fa_assembly.RAST.CDS.1015 and bin42_SPAdes_re-assembly_contigs.fa_assembly.RAST.CDS.1015_mRNA)

19. aminopeptidase (rxn12633_c0), EC 3.4.13.18
   H2O + ala-L-asp-L ⇌ L-Alanine + L-Aspartate  (cytosol)
   Genes: (bin42_SPAdes_re-assembly_contigs.fa_assembly.RAST.CDS.707 and bin42_SPAdes_re-assembly_contigs.fa_assembly.RAST.CDS.707_mRNA) or (bin42_SPAdes_re-assembly_contigs.fa_assembly.RAST.CDS.1015 and bin42_SPAdes_re-assembly_contigs.fa_assembly.RAST.CDS.1015_mRNA)

20. aminopeptidase (rxn12642_c0), EC 3.4.13.18
   H2O + Ala-His ⇌ L-Alanine + L-Histidine  (cytosol)
   Genes: (bin42_SPAdes_re-assembly_contigs.fa_assembly.RAST.CDS.707 and bin42_SPAdes_re-assembly_contigs.fa_assembly.RAST.CDS.707_mRNA) or (bin42_SPAdes_re-assembly_contigs.fa_assembly.RAST.CDS.1015 and bin42_SPAdes_re-assembly_contigs.fa_assembly.RAST.CDS.1015_mRNA)

21. Hydrogenobyrinate  <=> Hydrogenobyrinate a,c diamide (rxn11544_c0)
   H2O + 2 ATP + 2 L-Glutamine + Hydrogenobyrinate → 2 ADP + PPi + 2 L-Glutamate + H+ + Hydrogenobyrinate diamide  (cytosol)
   Genes: bin42_SPAdes_re-assembly_contigs.fa_assembly.RAST.CDS.61

22. anteisopentadecanoyl-CDPdiacylglycerol-serine O-phosphatidyltransferase (rxn10230_c0), EC 2.7.8.8
   L-Serine + CDP-1,2-dianteisopentadecanoylglycerol → CMP + 2 H+ + Dianteisopentadecanoylphosphatidylserine  (cytosol)
   Genes: bin42_SPAdes_re-assembly_contigs.fa_assembly.RAST.CDS.632 and bin42_SPAdes_re-assembly_contigs.fa_assembly.RAST.CDS.632_mRNA

23. NAD kinase (dTTP) (rxn10060_c0), EC 2.7.1.23
   NAD + TTP → NADP + H+ + dTDP  (cytosol)
   Genes: bin42_SPAdes_re-assembly_contigs.fa_assembly.RAST.CDS.245_mRNA and bin42_SPAdes_re-assembly_contigs.fa_assembly.RAST.CDS.245

24. palmitoyl-lipoteichoic acid synthesis (n=24), linked, N-acetylglucosamine substituted (rxn10307_c0), EC 2.7.8.-
   24 UDP-N-acetylglucosamine + Palmitoyllipoteichoic acid (n=24), linked, unsubstituted ⇌ 24 UDP + Palmitoyllipoteichoic acid (n=24), linked, N-acetyl-D-glucosamine  (cytosol)
   Genes: bin42_SPAdes_re-assembly_contigs.fa_assembly.RAST.CDS.1304 and bin42_SPAdes_re-assembly_contigs.fa_assembly.RAST.CDS.1304_mRNA

25. methionyl aminopeptidase (rxn12638_c0)
   H2O + gly-pro-L → Glycine + L-Proline  (cytosol)
   Genes: (bin42_SPAdes_re-assembly_contigs.fa_assembly.RAST.CDS.707 and bin42_SPAdes_re-assembly_contigs.fa_assembly.RAST.CDS.707_mRNA) or (bin42_SPAdes_re-assembly_contigs.fa_assembly.RAST.CDS.1015 and bin42_SPAdes_re-assembly_contigs.fa_assembly.RAST.CDS.1015_mRNA)

26. FACOAL150(anteiso) (rxn05248_c0), EC 6.2.1.3
   ATP + CoA + fa4 → PPi + AMP + fa4coa  (cytosol)
   Genes: bin42_SPAdes_re-assembly_contigs.fa_assembly.RAST.CDS.1100 and bin42_SPAdes_re-assembly_contigs.fa_assembly.RAST.CDS.1109_mRNA and bin42_SPAdes_re-assembly_contigs.fa_assembly.RAST.CDS.1100_mRNA and bin42_SPAdes_re-assembly_contigs.fa_assembly.RAST.CDS.1109

27. anteisopentadecanoyl-lipoteichoic acid synthesis (n=24), linked, N-acetylglucosamine substituted (rxn10314_c0), EC 2.7.8.-
   24 UDP-N-acetylglucosamine + Anteisopentadecanoyllipoteichoic acid (n=24), linked, unsubstituted ⇌ 24 UDP + Anteisopentadecanoyllipoteichoic acid (n=24), linked, N-acetyl-D-glucosamine  (cytosol)
   Genes: bin42_SPAdes_re-assembly_contigs.fa_assembly.RAST.CDS.1304 and bin42_SPAdes_re-assembly_contigs.fa_assembly.RAST.CDS.1304_mRNA

28. anteisoheptadecanoyl-CDPdiacylglycerol-serine O-phosphatidyltransferase (rxn10227_c0), EC 2.7.8.8
   L-Serine + CDP-1,2-dianteisoheptadecanoylglycerol → CMP + 2 H+ + Dianteisoheptadecanoylphosphatidylserine  (cytosol)
   Genes: bin42_SPAdes_re-assembly_contigs.fa_assembly.RAST.CDS.632 and bin42_SPAdes_re-assembly_contigs.fa_assembly.RAST.CDS.632_mRNA

29. aminopeptidase (rxn12643_c0), EC 3.4.13.18
   H2O + Ala-Leu → L-Alanine + L-Leucine  (cytosol)
   Genes: (bin42_SPAdes_re-assembly_contigs.fa_assembly.RAST.CDS.707 and bin42_SPAdes_re-assembly_contigs.fa_assembly.RAST.CDS.707_mRNA) or (bin42_SPAdes_re-assembly_contigs.fa_assembly.RAST.CDS.1015 and bin42_SPAdes_re-assembly_contigs.fa_assembly.RAST.CDS.1015_mRNA)

30. Teichoic acid (glucose substituted) export (rxn10195_c0), EC 3.6.3.40
   Prenol-45n teichoic acid-glucose substituted + Peptidoglycan polymer (n-1 subunits) ⇌ H+ + Undecaprenylphosphate + glycerol teichoic acid (n=45), linked, glucose substituted  (cytosol)
   Genes: bin42_SPAdes_re-assembly_contigs.fa_assembly.RAST.CDS.1189 and bin42_SPAdes_re-assembly_contigs.fa_assembly.RAST.CDS.1189_mRNA

31. Teichoic acid (unsubstituted) export (rxn10194_c0), EC 3.6.3.40
   Prenol-45n teichoic acid + Peptidoglycan polymer (n-1 subunits) ⇌ H+ + Undecaprenylphosphate + glycerol teichoic acid (n=45), linked, unsubstituted  (cytosol)
   Genes: bin42_SPAdes_re-assembly_contigs.fa_assembly.RAST.CDS.1189 and bin42_SPAdes_re-assembly_contigs.fa_assembly.RAST.CDS.1189_mRNA

32. Teichoic acid (D-alanine substituted) export (rxn10196_c0), EC 3.6.3.40
   Prenol-45n teichoic acid-alanine substituted + Peptidoglycan polymer (n-1 subunits) ⇌ H+ + Undecaprenylphosphate + glycerol teichoic acid (n=45), linked, D-ala substituted  (cytosol)
   Genes: bin42_SPAdes_re-assembly_contigs.fa_assembly.RAST.CDS.1189 and bin42_SPAdes_re-assembly_contigs.fa_assembly.RAST.CDS.1189_mRNA

33. FACOAL170(anteiso) (rxn05251_c0), EC 6.2.1.3
   ATP + CoA + fa12 → PPi + AMP + fa12coa  (cytosol)
   Genes: bin42_SPAdes_re-assembly_contigs.fa_assembly.RAST.CDS.1100 and bin42_SPAdes_re-assembly_contigs.fa_assembly.RAST.CDS.1109_mRNA and bin42_SPAdes_re-assembly_contigs.fa_assembly.RAST.CDS.1100_mRNA and bin42_SPAdes_re-assembly_contigs.fa_assembly.RAST.CDS.1109

34. dTDP-6-deoxy-L-mannose:NADP+ 4-oxidoreductase (rxn03269_c0), EC 1.1.1.133
   NADP + GDP-L-rhamnose ⇌ NADPH + H+ + GDP-4-oxo-L-rhamnose  (cytosol)
   Genes: bin42_SPAdes_re-assembly_contigs.fa_assembly.RAST.CDS.1353 and bin42_SPAdes_re-assembly_contigs.fa_assembly.RAST.CDS.1353_mRNA

35. isopentadecanoyl-lipoteichoic acid synthesis (n=24), linked, N-acetylglucosamine substituted (rxn10313_c0), EC 2.7.8.-
   24 UDP-N-acetylglucosamine + Isopentadecanoyllipoteichoic acid (n=24), linked, unsubstituted ⇌ 24 UDP + Isopentadecanoyllipoteichoic acid (n=24), linked, N-acetyl-D-glucosamine  (cytosol)
   Genes: bin42_SPAdes_re-assembly_contigs.fa_assembly.RAST.CDS.1304 and bin42_SPAdes_re-assembly_contigs.fa_assembly.RAST.CDS.1304_mRNA

36. DNA synthesis (rxn05294_c0)
   0.516638 dATP + 0.516638 dCTP + 0.516638 dGTP + 0.516638 TTP → DNA + 2.06655 PPi  (cytosol)
   Genes: bin42_SPAdes_re-assembly_contigs.fa_assembly.RAST.CDS.1395 and bin42_SPAdes_re-assembly_contigs.fa_assembly.RAST.CDS.837 and bin42_SPAdes_re-assembly_contigs.fa_assembly.RAST.CDS.837_mRNA and bin42_SPAdes_re-assembly_contigs.fa_assembly.RAST.CDS.797 and bin42_SPAdes_re-assembly_contigs.fa_assembly.RAST.CDS.797_mRNA

37. FACOAL140(ISO) (rxn05247_c0), EC 6.2.1.3
   ATP + CoA + fa1 → PPi + AMP + fa1coa  (cytosol)
   Genes: bin42_SPAdes_re-assembly_contigs.fa_assembly.RAST.CDS.1100 and bin42_SPAdes_re-assembly_contigs.fa_assembly.RAST.CDS.1109_mRNA and bin42_SPAdes_re-assembly_contigs.fa_assembly.RAST.CDS.1100_mRNA and bin42_SPAdes_re-assembly_contigs.fa_assembly.RAST.CDS.1109

38. isopentadecanoyl-CDPdiacylglycerol-serine O-phosphatidyltransferase (rxn10229_c0), EC 2.7.8.8
   L-Serine + CDP-1,2-diisopentadecanoylglycerol → CMP + 2 H+ + Diisopentadecanoylphosphatidylserine  (cytosol)
   Genes: bin42_SPAdes_re-assembly_contigs.fa_assembly.RAST.CDS.632 and bin42_SPAdes_re-assembly_contigs.fa_assembly.RAST.CDS.632_mRNA

39. isoheptadecanoyl-CDPdiacylglycerol-serine O-phosphatidyltransferase (rxn10226_c0), EC 2.7.8.8
   L-Serine + CDP-1,2-diisoheptadecanoylglycerol → CMP + 2 H+ + Diisoheptadecanoylphosphatidylserine  (cytosol)
   Genes: bin42_SPAdes_re-assembly_contigs.fa_assembly.RAST.CDS.632 and bin42_SPAdes_re-assembly_contigs.fa_assembly.RAST.CDS.632_mRNA

40. FACOAL170(ISO) (rxn05252_c0), EC 6.2.1.3
   ATP + CoA + fa11 → PPi + AMP + fa11coa  (cytosol)
   Genes: bin42_SPAdes_re-assembly_contigs.fa_assembly.RAST.CDS.1100 and bin42_SPAdes_re-assembly_contigs.fa_assembly.RAST.CDS.1109_mRNA and bin42_SPAdes_re-assembly_contigs.fa_assembly.RAST.CDS.1100_mRNA and bin42_SPAdes_re-assembly_contigs.fa_assembly.RAST.CDS.1109

41. stearoyl-lipoteichoic acid synthesis (n=24), linked, N-acetylglucosamine substituted (rxn10309_c0), EC 2.7.8.-
   24 UDP-N-acetylglucosamine + Stearoyllipoteichoic acid (n=24), linked, unsubstituted ⇌ 24 UDP + Stearoyllipoteichoic acid (n=24), linked, N-acetyl-D-glucosamine  (cytosol)
   Genes: bin42_SPAdes_re-assembly_contigs.fa_assembly.RAST.CDS.1304 and bin42_SPAdes_re-assembly_contigs.fa_assembly.RAST.CDS.1304_mRNA

42. FACOAL150(ISO) (rxn05249_c0), EC 6.2.1.3
   ATP + CoA + fa3 → PPi + AMP + fa3coa  (cytosol)
   Genes: bin42_SPAdes_re-assembly_contigs.fa_assembly.RAST.CDS.1100 and bin42_SPAdes_re-assembly_contigs.fa_assembly.RAST.CDS.1109_mRNA and bin42_SPAdes_re-assembly_contigs.fa_assembly.RAST.CDS.1100_mRNA and bin42_SPAdes_re-assembly_contigs.fa_assembly.RAST.CDS.1109

43. isohexadecanoyl-lipoteichoic acid synthesis (n=24), linked, N-acetylglucosamine substituted (rxn10315_c0), EC 2.7.8.-
   24 UDP-N-acetylglucosamine + Isohexadecanoyllipoteichoic acid (n=24), linked, unsubstituted ⇌ 24 UDP + Isohexadecanoyllipoteichoic acid (n=24), linked, N-acetyl-D-glucosamine  (cytosol)
   Genes: bin42_SPAdes_re-assembly_contigs.fa_assembly.RAST.CDS.1304 and bin42_SPAdes_re-assembly_contigs.fa_assembly.RAST.CDS.1304_mRNA

44. 3-(indol-3-yl)pyruvate:ferredoxin oxidoreductase (decarboxylating,CoA-indole-acetylating) (rxn07193_c0), EC 1.2.7.8
   CoA + Indolepyruvate + Oxidizedferredoxin ⇌ CO2 + S-2-(Indol-3-yl)acetyl-CoA + Reducedferredoxin  (cytosol)
   Genes: bin42_SPAdes_re-assembly_contigs.fa_assembly.RAST.CDS.895 and bin42_SPAdes_re-assembly_contigs.fa_assembly.RAST.CDS.894 and bin42_SPAdes_re-assembly_contigs.fa_assembly.RAST.CDS.895_mRNA and bin42_SPAdes_re-assembly_contigs.fa_assembly.RAST.CDS.894_mRNA

45. Formylmethanofuran:(NAD) oxidoreductase (rxn11938_c0), EC 1.2.99.5
   H2O + NAD + Formylmethanofuran → NADH + CO2 + Methanofuran  (cytosol)
   Genes: (bin42_SPAdes_re-assembly_contigs.fa_assembly.RAST.CDS.4 and bin42_SPAdes_re-assembly_contigs.fa_assembly.RAST.CDS.6_mRNA and bin42_SPAdes_re-assembly_contigs.fa_assembly.RAST.CDS.6 and bin42_SPAdes_re-assembly_contigs.fa_assembly.RAST.CDS.4_mRNA) or (bin42_SPAdes_re-assembly_contigs.fa_assembly.RAST.CDS.5_mRNA and bin42_SPAdes_re-assembly_contigs.fa_assembly.RAST.CDS.5) or (bin42_SPAdes_re-assembly_contigs.fa_assembly.RAST.CDS.3 and bin42_SPAdes_re-assembly_contigs.fa_assembly.RAST.CDS.3_mRNA)

46. mRNA synthesis (rxn05295_c0)
   0.400316 CTP + 0.645033 GTP + 0.432248 UTP + 0.524271 ATP → mRNA + 2.00187 PPi  (cytosol)
   Genes: bin42_SPAdes_re-assembly_contigs.fa_assembly.RAST.CDS.1385 and bin42_SPAdes_re-assembly_contigs.fa_assembly.RAST.CDS.1385_mRNA

47. myristoyl-lipoteichoic acid synthesis (n=24), linked, N-acetylglucosamine substituted (rxn10308_c0), EC 2.7.8.-
   24 UDP-N-acetylglucosamine + Myristoyllipoteichoic acid (n=24), linked, unsubstituted ⇌ 24 UDP + Myristoyllipoteichoic acid (n=24), linked, N-acetyl-D-glucosamine  (cytosol)
   Genes: bin42_SPAdes_re-assembly_contigs.fa_assembly.RAST.CDS.1304 and bin42_SPAdes_re-assembly_contigs.fa_assembly.RAST.CDS.1304_mRNA

48. isotetradecanoyl-lipoteichoic acid synthesis (n=24), linked, N-acetylglucosamine substituted (rxn10312_c0), EC 2.7.8.-
   24 UDP-N-acetylglucosamine + Isotetradecanoyllipoteichoic acid (n=24), linked, unsubstituted ⇌ 24 UDP + Isotetradecanoyllipoteichoic acid (n=24), linked, N-acetyl-D-glucosamine  (cytosol)
   Genes: bin42_SPAdes_re-assembly_contigs.fa_assembly.RAST.CDS.1304 and bin42_SPAdes_re-assembly_contigs.fa_assembly.RAST.CDS.1304_mRNA

49. RXN-9771 (rxn25829_c0)
   H2O + Iminoaspartate → NH3 + Oxaloacetate  (cytosol)
   Genes: bin42_SPAdes_re-assembly_contigs.fa_assembly.RAST.CDS.1021 and bin42_SPAdes_re-assembly_contigs.fa_assembly.RAST.CDS.1021_mRNA

50. rxn04132 (rxn04132_c0)
   H2O + 5-Hydroxyisourate → CO2 + H+ + (R)-Allantoin  (cytosol)

51. rxn04133 (rxn04133_c0)
   H2O + 5-Hydroxyisourate → CO2 + H+ + Allantoin  (cytosol)

52. RXN-13329 (rxn23589_c0)
   NH3 + Glyoxalate → H2O + Iminoglycine  (cytosol)

53. hydrogen:ferredoxin oxidoreductase (rxn05759_c0), EC 1.12.7.2, 1.12.99.-
   2 Oxidizedferredoxin + H2 → 2 H+ + 2 Reducedferredoxin  (cytosol)

54. Uridine triphosphate:AMP phosphotransferase (rxn00118_c0), EC 2.7.4.10
   AMP + UTP + H+ → ADP + UDP  (cytosol)